Exchange and demand reactions in an organism or community that the file does not name
Subsystem of GCF_001421785 (apachecolab/GEM-Generation-Pipeline), a genome-scale metabolic model of an organism or community that the file does not name. It holds 12 reactions.

Boundary reactions, extracellular space, both ways: Arbutin 6-phosphate; Melibiose; D-Mannitol 1-phosphate; Propanoyl phosphate; L-Rhamnose.

Boundary reactions, cytosol, leaves the system: 5'-deoxyribose; 5-Methylthio-5-deoxy-D-ribulose 1-phosphate; 2-Octaprenyl-6-hydroxyphenol; P-Cresol; 4-Hydroxy-benzyl alcohol; Heme O C49H56FeN4O5; Siroheme.